output_orthofinder_from_LF82 (PaulineGHG/aucomana): heme b biosynthesis II (oxygen-independent)
Organism: an organism or community that the file does not name
3 reactions and 4 genes.

- protoheme + 2 H+ <-> protoporphyrin IX + Fe2+ in the cytosol. Ferrochelatase, encoded by EC042_0513.
- uroporphyrinogen-III + 4 H+ -> coproporphyrinogen III + 4 CO2 in the cytosol. Uroporphyrinogen decarboxylase, encoded by EC042_4364.
- 2 S-adenosyl-L-methionine + coproporphyrinogen III -> protoporphyrinogen IX + 2 CO2 + 2 L-methionine + 2 5'-deoxyadenosine in the cytosol. oxygen independent coproporphyrinogen III oxidase, encoded by (EC042_4240) or (EC042_3797).